A KEGG organism pathway
Organism: Oryzias melastigma (Indian medaka) (Eukaryotes > Animals > Fishes > other Teleostei) (part 11 of 13)
Genes are placed on KEGG's reference pathway by orthology. The organism may not use every step.

Further reactions:
* Lactosylceramide <=> Globotriaosylceramide. H2O + Globotriaosylceramide <=> D-Galactose + Lactosylceramide (R05961, EC 3.2.1.22). Catalysed by alpha-galactosidase: gla.
* Globotriaosylceramide <=> Globoside. H2O + Globoside <=> N-Acetyl-D-galactosamine + Globotriaosylceramide (R05963, EC 3.2.1.52). Catalysed by hexosaminidase: hexa, hexb.
* Galactosylgloboside <=> Monosialylgalactosylgloboside. CMP-N-acetylneuraminate + Galactosylgloboside <=> CMP + Monosialylgalactosylgloboside (R05967, EC 2.4.3.2). Catalysed by beta-galactoside alpha-2,3-sialyltransferase (sialyltransferase 4A): st3gal1l3; beta-galactoside alpha-2,3-sialyltransferase (sialyltransferase 4B): st3gal2.
* Monosialylgalactosylgloboside <=> V3(NeuAc)2-Gb5Cer. Monosialylgalactosylgloboside + CMP-N-acetylneuraminate <=> V3(NeuAc)2-Gb5Cer + CMP (R13175, EC 2.4.3.8). Catalysed by alpha-N-acetylneuraminate alpha-2,8-sialyltransferase (sialyltransferase 8A): st8sia1.
* Lactosylceramide <=> iGb3-Cer. UDP-D-galactose + Lactosylceramide <=> UDP + iGb3-Cer (R11320, EC 2.4.1.87). Catalysed by alpha-1,3-galactosyltransferase 2: 112145436, 112161178, 112161179, 112161180.
* GM3 <=> GM2. UDP-N-acetyl-D-galactosamine + GM3 <=> UDP + GM2 (R05939, EC 2.4.1.92). Catalysed by (N-Acetylneuraminyl)-galactosylglucosylceramide N-acetylgalactosaminyltransferase: b4galnt1b (112145405), b4galnt1a (112159647).
* GM2 <=> GM1. UDP-D-galactose + GM2 <=> UDP + GM1 (R05941, EC 2.4.1.62). Catalysed by ganglioside galactosyltransferase: b3galt4 (112159750).
* GM1 <=> GD1a. CMP-N-acetylneuraminate + GM1 <=> CMP + GD1a (R05942, EC 2.4.3.2). Catalysed by beta-galactoside alpha-2,3-sialyltransferase (sialyltransferase 4A): st3gal1l3; beta-galactoside alpha-2,3-sialyltransferase (sialyltransferase 4B): st3gal2.
* GD1a <=> GT1a. CMP-N-acetylneuraminate + GD1a <=> CMP + GT1a (R05943, EC 2.4.3.-). Catalysed by alpha-N-acetyl-neuraminate alpha-2,8-sialyltransferase (sialyltransferase 8E): st8sia5.
* GM2 <=> GM1. GM1 + H2O <=> GM2 + D-Galactose (R06010, EC 3.2.1.23). Catalysed by beta-galactosidase: glb1.
* GM3 <=> GM2. GM2 + H2O <=> GM3 + N-Acetyl-D-galactosamine (R06004, EC 3.2.1.52). Catalysed by hexosaminidase: hexa, hexb.
* GD3 <=> GD2. UDP-N-acetyl-D-galactosamine + GD3 <=> UDP + GD2 (R05946, EC 2.4.1.92). Catalysed by (N-Acetylneuraminyl)-galactosylglucosylceramide N-acetylgalactosaminyltransferase: b4galnt1b, b4galnt1a.
* GD2 <=> GD1b. UDP-D-galactose + GD2 <=> UDP + GD1b (R05948, EC 2.4.1.62). Catalysed by ganglioside galactosyltransferase: b3galt4.
* GD1b <=> GT1b. CMP-N-acetylneuraminate + GD1b <=> CMP + GT1b (R05949, EC 2.4.3.2). Catalysed by beta-galactoside alpha-2,3-sialyltransferase (sialyltransferase 4A): st3gal1l3; beta-galactoside alpha-2,3-sialyltransferase (sialyltransferase 4B): st3gal2.
* GT1b <=> GQ1b. CMP-N-acetylneuraminate + GT1b <=> CMP + GQ1b (R05950, EC 2.4.99.-). Catalysed by alpha-N-acetyl-neuraminate alpha-2,8-sialyltransferase (sialyltransferase 8E): st8sia5.
* GT3 <=> GT2. UDP-N-acetyl-D-galactosamine + GT3 <=> UDP + GT2 (R05952, EC 2.4.1.92). Catalysed by (N-Acetylneuraminyl)-galactosylglucosylceramide N-acetylgalactosaminyltransferase: b4galnt1b, b4galnt1a.
* GT2 <=> GT1c. UDP-D-galactose + GT2 <=> UDP + GT1c (R05953, EC 2.4.1.62). Catalysed by ganglioside galactosyltransferase: b3galt4.
* Choline phosphate <=> Choline. Choline phosphate + H2O <=> Choline + Orthophosphate (R06871, EC 3.1.3.75). Catalysed by phosphoethanolamine/phosphocholine phosphatase: phospho1 (112145853), 112154155.
* Phosphatidylethanolamine <=> Phosphatidate. Phosphatidylethanolamine + H2O <=> Ethanolamine + Phosphatidate (R02051, EC 3.1.4.4). Catalysed by phospholipase D1/2: pld2, pld1a, pld1b; phospholipase D3/4: pld3, pld7, 112155454.
* Phosphatidylethanolamine <=> Phosphatidylserine. Phosphatidylethanolamine + L-Serine <=> Phosphatidylserine + Ethanolamine (R07376, EC 2.7.8.29). Catalysed by phosphatidylserine synthase 2: ptdss2 (112152792).
* CDP-diacylglycerol <=> Phosphatidylglycerophosphate. CDP-diacylglycerol + sn-Glycerol 3-phosphate <=> CMP + Phosphatidylglycerophosphate (R01801, EC 2.7.8.5). Catalysed by CDP-diacylglycerol---glycerol-3-phosphate 3-phosphatidyltransferase: 112154536.
* CDP-diacylglycerol + Phosphatidylglycerol <=> Cardiolipin. Phosphatidylglycerol + CDP-diacylglycerol <=> Cardiolipin + CMP (R02030, EC 2.7.8.41). Catalysed by cardiolipin synthase (CMP-forming): crls1 (112162225).
* D-Glucose 6-phosphate <=> D-Glucose. ATP + D-Glucose <=> ADP + D-Glucose 6-phosphate (R00299, EC 2.7.1.1, 2.7.1.2). Catalysed by hexokinase: 112141117, hk2, 112157010, 112160408, 112160409; glucokinase: gck.
* D-Glucose 6-phosphate <=> D-Glucose. D-Glucose 6-phosphate + H2O <=> D-Glucose + Orthophosphate (R00303, EC 3.1.3.9). Catalysed by glucose-6-phosphatase: g6pc1a.2, g6pc1a.1, g6pc3, 112155359.
* D-Glucose 6-phosphate <=> D-Fructose 6-phosphate (R00771, EC 5.3.1.9). Catalysed by glucose-6-phosphate isomerase: gpia, gpib.
* D-Glucose 6-phosphate <=> 1D-myo-Inositol 3-phosphate (R07324, EC 5.5.1.4). Catalysed by myo-inositol-1-phosphate synthase: 112143754.
* D-Ornithine <=> 5-Amino-2-oxopentanoic acid. D-Ornithine + H2O + Oxygen <=> 5-Amino-2-oxopentanoic acid + Ammonia + Hydrogen peroxide (R02457, EC 1.4.3.3). Catalysed by D-amino-acid oxidase: 112148043.
* Lactosylceramide <=> Glucosylceramide. Lactosylceramide + H2O <=> Glucosylceramide + D-Galactose (R03355, EC 3.2.1.23). Catalysed by beta-galactosidase: glb1.
* Lactosylceramide <=> GA2. UDP-N-acetyl-D-galactosamine + Lactosylceramide <=> UDP + GA2 (R05938, EC 2.4.1.92). Catalysed by (N-Acetylneuraminyl)-galactosylglucosylceramide N-acetylgalactosaminyltransferase: b4galnt1b, b4galnt1a.
* GA2 <=> Asialo-GM1. UDP-D-galactose + GA2 <=> UDP + Asialo-GM1 (R05956, EC 2.4.1.62). Catalysed by ganglioside galactosyltransferase: b3galt4.
* Asialo-GM1 <=> GM1b. CMP-N-acetylneuraminate + Asialo-GM1 <=> CMP + GM1b (R05957, EC 2.4.3.2). Catalysed by beta-galactoside alpha-2,3-sialyltransferase (sialyltransferase 4A): st3gal1l3; beta-galactoside alpha-2,3-sialyltransferase (sialyltransferase 4B): st3gal2.
* GM1b <=> GD1c. CMP-N-acetylneuraminate + GM1b <=> CMP + GD1c (R05958). Catalysed by alpha-N-acetyl-neuraminate alpha-2,8-sialyltransferase (sialyltransferase 8E): st8sia5.
* Lactosylceramide <=> Lactosylceramide sulfate. 3'-Phosphoadenylyl sulfate + Lactosylceramide <=> Adenosine 3',5'-bisphosphate + Lactosylceramide sulfate (R12960, EC 2.8.2.11). Catalysed by galactosylceramide sulfotransferase: 112146161, gal3st1a, gal3st1b.
* Lactosylceramide sulfate <=> Gangliotriaosylceramide-II3 sulfate. UDP-N-acetyl-D-galactosamine + Lactosylceramide sulfate <=> UDP + Gangliotriaosylceramide-II3 sulfate (R12962, EC 2.4.1.92). Catalysed by (N-Acetylneuraminyl)-galactosylglucosylceramide N-acetylgalactosaminyltransferase: b4galnt1b, b4galnt1a.
* Lactosylceramide sulfate <=> Gangliotriaosylceramide-II3 sulfate. Gangliotriaosylceramide-II3 sulfate + H2O <=> Lactosylceramide sulfate + N-Acetyl-D-galactosamine (R12963, EC 3.2.1.52). Catalysed by hexosaminidase: hexa, hexb.
* Lactosylceramide <=> Lactosylceramide sulfate. Lactosylceramide sulfate + H2O <=> Lactosylceramide + Sulfate (R12961, EC 3.1.6.8). Catalysed by arylsulfatase A: arsa.
* Glutathione <=> Cys-Gly. Glutathione + H2O <=> Cys-Gly + L-Glutamate (R00494, EC 3.4.19.13). Catalysed by gamma-glutamyltranspeptidase / glutathione hydrolase: 112144578, tm4sf1 (112150415), 112158874; gamma-glutamyltranspeptidase / glutathione hydrolase / leukotriene-C4 hydrolase: ggt1a (112148822), ggt5a (112148895), ggt1b (112162844), ggt5b (112163507), 118597871.
* Cys-Gly <=> Glycine + L-Cysteine. Cys-Gly + H2O <=> L-Cysteine + Glycine (R00899, EC 3.4.11.1, 3.4.11.2). Catalysed by leucyl aminopeptidase: zgc:152830 (112148469); aminopeptidase N: 112136836, anpepb.1 (112151869), 112151871, 112161285, 112161286, 118597864; cytosol aminopeptidase: lap3 (112137336).
* Glutathione <=> (5-L-Glutamyl)-L-amino acid. Glutathione + L-Amino acid <=> Cys-Gly + (5-L-Glutamyl)-L-amino acid (R01262, EC 2.3.2.2). Catalysed by gamma-glutamyltranspeptidase / glutathione hydrolase: 112144578, tm4sf1, 112158874; gamma-glutamyltranspeptidase / glutathione hydrolase / leukotriene-C4 hydrolase: ggt1a, ggt5a, ggt1b, ggt5b, 118597871.
* (5-L-Glutamyl)-L-amino acid <=> 5-Oxoproline. (5-L-Glutamyl)-L-amino acid <=> 5-Oxoproline + L-Amino acid (R03749, EC 4.3.2.9). Catalysed by gamma-glutamylcyclotransferase: ggctb, ggcta.
* Glutathione <=> R-S-Glutathione. RX + Glutathione <=> Halide + R-S-Glutathione (R03522, EC 2.5.1.18). Catalysed by glutathione S-transferase: 112136305, 112136306, 112136307, 112136308, gstt2 (112137748), 112138349, gstt1a (112140541), mgst3b (112142857), mgst3a (112147221), 112148981, 112159476, 112159477, 112161600, 112161603, gsta.1 (112162153); glutathione S-transferase kappa 1: gstk1 (112143718); glutathione transferase: lancl1 (112156667).
* R-S-Glutathione <=> R-S-Cysteinylglycine. R-S-Glutathione + H2O <=> R-S-Cysteinylglycine + L-Glutamate (R03916, EC 2.3.2.2). Catalysed by gamma-glutamyltranspeptidase / glutathione hydrolase: 112144578, tm4sf1, 112158874; gamma-glutamyltranspeptidase / glutathione hydrolase / leukotriene-C4 hydrolase: ggt1a, ggt5a, ggt1b, ggt5b, 118597871.
* R-S-Cysteinylglycine <=> S-Substituted L-cysteine. R-S-Cysteinylglycine + H2O <=> S-Substituted L-cysteine + Glycine (R04951, EC 3.4.11.1, 3.4.11.2). Catalysed by leucyl aminopeptidase: zgc:152830; aminopeptidase N: 112136836, anpepb.1, 112151871, 112161285, 112161286, 118597864; cytosol aminopeptidase: lap3.
* S-Substituted L-cysteine <=> S-Substituted N-acetyl-L-cysteine. Acetyl-CoA + S-Substituted L-cysteine <=> CoA + S-Substituted N-acetyl-L-cysteine (R04950, EC 2.3.1.80). Catalysed by N-acetyltransferase 8: 112145217, 112145245, nat8l2 (112145690), 112159627.
* Glutathione disulfide <=> Glutathione. 2 Glutathione + NADP+ <=> Glutathione disulfide + NADPH + H+ (R00115, EC 1.8.1.7). Catalysed by glutathione reductase (NADPH): gsr (112153229).
* Glutathione <=> 5-Oxoproline + Cys-Gly. Glutathione <=> Cys-Gly + 5-Oxoproline (R11861, EC 4.3.2.7). Catalysed by glutathione-specific gamma-glutamylcyclotransferase: 112146046, chac2 (112154633), chac1 (112158031).
* Glutathione disulfide <=> Glutathione. Hydrogen peroxide + 2 Glutathione <=> Glutathione disulfide + 2 H2O (R00274, EC 1.11.1.9). Catalysed by glutathione peroxidase: gpx1b (112145093), gpx8 (112148490), gpx2 (112150155), gpx7 (112150191), gpx3 (112153080), gpx9 (112154435).
* Glutathione disulfide <=> Glutathione. Insulin + 2 Glutathione <=> Reduced insulin + Glutathione disulfide (R02824, EC 1.8.4.2). Catalysed by protein-disulfide reductase (glutathione): txndc12 (112152472).
* Glutathione disulfide <=> Glutathione. Lipid hydroperoxide + 2 Glutathione <=> Lipid + Glutathione disulfide + 2 H2O (R03167, EC 1.11.1.12). Catalysed by phospholipid-hydroperoxide glutathione peroxidase: 112147668, gpx4a (112150257).
* Glutathione disulfide <=> Glutathione. Protein dithiol + Glutathione disulfide <=> Protein disulfide + 2 Glutathione (R03915, EC 1.8.4.2). Catalysed by protein-disulfide reductase (glutathione): txndc12.
* Glutathione disulfide <=> Glutathione. 2 Glutathione + ROOH <=> Glutathione disulfide + H2O + ROH (R12578, EC 1.11.1.27). Catalysed by peroxiredoxin 6: 112147411, prdx6.
* Lc4Cer <=> 3'-isoLM1. CMP-N-acetylneuraminate + Lc4Cer <=> CMP + 3'-isoLM1 (R06153, EC 2.4.3.6). Catalysed by N-acetyllactosaminide alpha-2,3-sialyltransferase (sialyltransferase 6): st3gal3b (112147321); beta-galactoside alpha-2,3-sialyltransferase (sialyltransferase 4C): 112149054, 112149325, 112149446, 112149613.
* Paragloboside <=> nLc5Cer. UDP-N-acetyl-D-glucosamine + Paragloboside <=> UDP + nLc5Cer (R05975, EC 2.4.1.149). Catalysed by N-acetyllactosaminide beta-1,3-N-acetylglucosaminyltransferase: 112152998, 112152999, 112156952, b3gnt2b (112161862), 112163351; beta-1,3-N-acetylglucosaminyltransferase 3: 112138882, 112139123, 112142676, 112142717, 112150918, 112150945.
* nLc5Cer <=> nLc6Cer. UDP-D-galactose + nLc5Cer <=> UDP + nLc6Cer (R06033, EC 2.4.1.-). Catalysed by beta-1,4-galactosyltransferase 1: b4galt1l; beta-1,4-galactosyltransferase 3: si:dkey-199f5.8, b4galt3; beta-1,4-galactosyltransferase 4: b4galt4.
* IV2Fuc-nLc4Cer <=> III3,IV2Fuc-nLc4Cer. GDP-L-fucose + IV2Fuc-nLc4Cer <=> GDP + III3,IV2Fuc-nLc4Cer (R06095, EC 2.4.1.152, 2.4.1.-). Catalysed by 4-galactosyl-N-acetylglucosaminide 3-alpha-L-fucosyltransferase: 112142744, fut9a (112142760), 118597874; galactoside alpha-1,3-fucosyltransferase 4: 112149085.
* Paragloboside <=> III3Fuc-nLc4Cer. GDP-L-fucose + Paragloboside <=> GDP + III3Fuc-nLc4Cer (R06025, EC 2.4.1.152, 2.4.1.-). Catalysed by 4-galactosyl-N-acetylglucosaminide 3-alpha-L-fucosyltransferase: 112142744, fut9a, 118597874; galactoside alpha-1,3-fucosyltransferase 4: 112149085.
* L-Fucose <=> L-Fucono-1,5-lactone. L-Fucose + NAD+ <=> L-Fucono-1,5-lactone + NADH + H+ (R08926, EC 1.1.1.122). Catalysed by D-threo-aldose 1-dehydrogenase: hsd17b14.
* Dolichyl diphosphate <=> Dolichyl phosphate. Dolichyl diphosphate + H2O <=> Dolichyl phosphate + Orthophosphate (R01004, EC 3.6.1.43). Catalysed by dolichyldiphosphatase: dolpp1 (112163466).
* Peptide <=> L-Proline. Peptide + H2O <=> L-Proline + Peptide (R00135, EC 3.4.11.5). Catalysed by cytosol aminopeptidase: lap3.
* Pyridoxal <=> Pyridoxal phosphate. Pyridoxal phosphate + H2O <=> Pyridoxal + Orthophosphate (R00173, EC 3.1.3.74). Catalysed by pyridoxal phosphatase: 112148098; pyridoxal phosphate phosphatase PHOSPHO2: phospho2.
* P1,P3-Bis(5'-adenosyl) triphosphate <=> ADP. P1,P3-Bis(5'-adenosyl) triphosphate + H2O <=> ADP + AMP (R00187, EC 3.6.1.29). Catalysed by ectonucleotide pyrophosphatase/phosphodiesterase family member 4: enpp4 (112159968).
* 4-Hydroxy-2-oxoglutarate <=> Glyoxylate. 4-Hydroxy-2-oxoglutarate <=> Pyruvate + Glyoxylate (R00470, EC 4.1.3.16). Catalysed by 4-hydroxy-2-oxoglutarate aldolase: hoga1.
* L-Asparagine <=> L-Aspartate. L-Asparagine + H2O <=> L-Aspartate + Ammonia (R00485, EC 3.5.1.1). Catalysed by L-asparaginase / beta-aspartyl-peptidase: 112161851, asrgl1 (112161852), si:dkey-103j14.5 (112161880).
* L-Asparagine <=> L-Aspartate. ATP + L-Aspartate + L-Glutamine + H2O <=> AMP + Diphosphate + L-Asparagine + L-Glutamate (R00578, EC 6.3.5.4). Catalysed by asparagine synthase (glutamine-hydrolysing): asns (112160916).
* ITP <=> IDP. ITP + H2O <=> IDP + Orthophosphate (R00719, EC 3.6.1.5). Catalysed by apyrase: entpd3, entpd1.
* IDP <=> IMP. IDP + H2O <=> IMP + Orthophosphate (R00961, EC 3.6.1.5, 3.6.1.6, 3.6.1.64). Catalysed by apyrase: entpd3, entpd1; ectonucleoside triphosphate diphosphohydrolase 5/6: entpd5a, entpd5b, entpd6; soluble calcium-activated nucleotidase 1: cant1b, cant1a; ectonucleoside triphosphate diphosphohydrolase 4: entpd4; U8 snoRNA-decapping enzyme: zgc:103759 (112159327).
* ITP <=> IMP. ITP + H2O <=> IMP + Diphosphate (R00720, EC 3.6.1.66). Catalysed by XTP/dITP diphosphohydrolase: itpa.
* ITP <=> IDP. ATP + IDP <=> ADP + ITP (R00722, EC 2.7.4.6). Catalysed by nucleoside-diphosphate kinase: nme4, nme3, nme7, nme6, nme2b.1; adenylate/nucleoside-diphosphate kinase: ak9.
* Ethanol <=> Acetaldehyde. Ethanol + NADP+ <=> Acetaldehyde + NADPH + H+ (R00746, EC 1.1.1.2). Catalysed by alcohol dehydrogenase (NADP+): akr1a1a, akr1a1b.
* Ethanol <=> Acetaldehyde. Ethanol + NAD+ <=> Acetaldehyde + NADH + H+ (R00754, EC 1.1.1.1). Catalysed by S-(hydroxymethyl)glutathione dehydrogenase / alcohol dehydrogenase: 112141459, 112145284, 112145293, 112145298, 112145309, 112151518.
* D-Sorbitol <=> D-Fructose. D-Sorbitol + NAD+ <=> D-Fructose + NADH + H+ (R00875, EC 1.1.1.14). Catalysed by L-iditol 2-dehydrogenase: sord.
* P1,P4-Bis(5'-uridyl) tetraphosphate <=> UTP. P1,P4-Bis(5'-uridyl) tetraphosphate + H2O <=> UTP + UMP (R00969, EC 3.6.1.17). Catalysed by bis(5'-nucleosidyl)-tetraphosphatase: nudt2.
* Dolichyl phosphate D-mannose <=> GDP-mannose + Dolichyl phosphate. GDP-mannose + Dolichyl phosphate <=> GDP + Dolichyl phosphate D-mannose (R01009, EC 2.4.1.83). Catalysed by dolichol-phosphate mannosyltransferase: dpm1 (112158615); dolichol phosphate-mannose biosynthesis regulatory protein: dpm2; dolichol-phosphate mannosyltransferase subunit 3: dpm3 (112162373).
* D-Ribose <=> D-Ribose 5-phosphate. ATP + D-Ribose <=> ADP + D-Ribose 5-phosphate (R01051, EC 2.7.1.15). Catalysed by ribokinase: rbks (112149301).
* ADP-ribose <=> D-Ribose 5-phosphate. ADP-ribose + H2O <=> AMP + D-Ribose 5-phosphate (R01054, EC 3.6.1.13, 3.6.1.53). Catalysed by manganese-dependent ADP-ribose/CDP-alcohol diphosphatase: adprm (112153871); ADP-ribose diphosphatase / 8-oxo-dGDP phosphatase / ADP-D-ribose pyrophosphorylase: nudt5 (112138286); ADP-ribose diphosphatase: nudt9 (112146976).
* Histamine <=> L-Histidine. L-Histidine <=> Histamine + CO2 (R01167, EC 4.1.1.22). Catalysed by histidine decarboxylase: hdc (112160818).
* P1,P4-Bis(5'-guanosyl) tetraphosphate <=> GTP. P1,P4-Bis(5'-guanosyl) tetraphosphate + H2O <=> GTP + GMP (R01232, EC 3.6.1.17). Catalysed by bis(5'-nucleosidyl)-tetraphosphatase: nudt2.
* 2-Oxosuccinamate <=> Oxaloacetate. 2-Oxosuccinamate + H2O <=> Oxaloacetate + Ammonia (R00348, EC 3.5.1.3). Catalysed by omega-amidase: nit2.
* Acyl-[acyl-carrier protein] <=> trans-2,3-Dehydroacyl-[acyl-carrier protein]. Acyl-[acyl-carrier protein] + NADP+ <=> trans-2,3-Dehydroacyl-[acyl-carrier protein] + NADPH + H+ (R01404, EC 1.3.1.-). Catalysed by fatty acid synthase, animal type: fasn; mitochondrial enoyl-[acyl-carrier protein] reductase / trans-2-enoyl-CoA reductase: mecr.
* D-Xylose <=> D-Xylonolactone. D-Xylose + NADP+ <=> D-Xylonolactone + NADPH + H+ (R01430, EC 1.1.1.179). Catalysed by dihydrodiol dehydrogenase / D-xylose 1-dehydrogenase (NADP): 112160989, 112160990.
* D-Xylose <=> Xylitol. Xylitol + NADP+ <=> D-Xylose + NADPH + H+ (R01431, EC 1.1.1.21). Catalysed by aldehyde reductase: 112153991.
* Cob(I)alamin <=> Cobamide coenzyme. ATP + Cob(I)alamin <=> Triphosphate + Cobamide coenzyme (R01492, EC 2.5.1.17). Catalysed by cob(I)alamin adenosyltransferase: mmab.
* Deoxycytidine <=> dCMP. dCMP + H2O <=> Deoxycytidine + Orthophosphate (R01664, EC 3.1.3.5, 3.1.3.89). Catalysed by 5'-nucleotidase: nt5c1aa, nt5c2b, 112139227, 112140729, 112141340, 112152427, nt5c1bb, nt5c2l1; 5'-deoxynucleotidase: hddc2; 5'-nucleotidase: nt5e, 112160022.
* Deoxycytidine <=> dCMP. ATP + Deoxycytidine <=> ADP + dCMP (R01666, EC 2.7.1.74). Catalysed by deoxycitidine/deoxyadenosine/deoxyguanosine kinase: 112141695, dck.
* Pyridoxal <=> 4-Pyridoxate. Pyridoxal + Oxygen + H2O <=> 4-Pyridoxate + Hydrogen peroxide (R01709, EC 1.2.3.1). Catalysed by aldehyde oxidase: aox6.
* Pyridoxal <=> Pyridoxamine. Pyridoxamine + H2O + Oxygen <=> Pyridoxal + Ammonia + Hydrogen peroxide (R01710, EC 1.4.3.5). Catalysed by pyridoxamine 5'-phosphate oxidase: pnpo.
* Pyridoxal <=> Pyridoxine. Pyridoxine + Oxygen <=> Pyridoxal + Hydrogen peroxide (R01711, EC 1.4.3.5). Catalysed by pyridoxamine 5'-phosphate oxidase: pnpo.
* (R)-S-Lactoylglutathione <=> (R)-Lactate. (R)-S-Lactoylglutathione + H2O <=> Glutathione + (R)-Lactate (R01736, EC 3.1.2.6). Catalysed by hydroxyacylglutathione hydrolase: 112146502.
* D-Sorbitol <=> alpha-D-Glucose. D-Sorbitol + NADP+ <=> alpha-D-Glucose + NADPH + H+ (R01787, EC 1.1.1.21). Catalysed by aldehyde reductase: 112153991.
* Sedoheptulose <=> Sedoheptulose 7-phosphate. ATP + Sedoheptulose <=> ADP + Sedoheptulose 7-phosphate (R01844, EC 2.7.1.14). Catalysed by sedoheptulokinase: shpk (112142378).
* D-Glucosamine <=> D-Glucosamine 6-phosphate. ATP + D-Glucosamine <=> ADP + D-Glucosamine 6-phosphate (R01961, EC 2.7.1.1). Catalysed by hexokinase: 112141117, hk2, 112157010, 112160408, 112160409.
* Histamine <=> Imidazole-4-acetaldehyde. Histamine + Oxygen + H2O <=> Imidazole-4-acetaldehyde + Ammonia + Hydrogen peroxide (R02150, EC 1.4.3.22). Catalysed by diamine oxidase: aoc1.
* Imidazole-4-acetaldehyde <=> Imidazole-4-acetate. Imidazole-4-acetaldehyde + NAD+ + H2O <=> Imidazole-4-acetate + NADH + H+ (R04065, EC 1.2.1.3). Catalysed by aldehyde dehydrogenase (NAD+): 112136362, aldh3a2b, 112151135, aldh16a1; aldehyde dehydrogenase family 9 member A1: aldh9a1b, aldh9a1a.1; aldehyde dehydrogenase family 7 member A1: aldh7a1.
* Histamine <=> N-Methylhistamine. S-Adenosyl-L-methionine + Histamine <=> S-Adenosyl-L-homocysteine + N-Methylhistamine (R02155, EC 2.1.1.8). Catalysed by histamine N-methyltransferase: 112154869.
* N-Methylhistamine <=> Methylimidazole acetaldehyde. N-Methylhistamine + H2O + Oxygen <=> Methylimidazole acetaldehyde + Ammonia + Hydrogen peroxide (R04674, EC 1.4.3.22, 1.4.3.4). Catalysed by monoamine oxidase: maoa, si:ch211-127i16.2; diamine oxidase: aoc1.
* Methylimidazole acetaldehyde <=> Methylimidazoleacetic acid. Methylimidazole acetaldehyde + NAD+ + H2O <=> Methylimidazoleacetic acid + NADH + H+ (R04996, EC 1.2.1.5). Catalysed by aldehyde dehydrogenase (NAD(P)+): aldh3b4, aldh3b1.
* 5alpha-Pregnane-3,20-dione <=> Progesterone. 5alpha-Pregnane-3,20-dione + NADP+ <=> Progesterone + NADPH + H+ (R02208, EC 1.3.1.22). Catalysed by 3-oxo-5-alpha-steroid 4-dehydrogenase 1: srd5a1; 3-oxo-5-alpha-steroid 4-dehydrogenase 2: 112143464, srd5a2b; 3-oxo-5-alpha-steroid 4-dehydrogenase 3 / polyprenol reductase: srd5a3.
* Prostaglandin H2 <=> Prostaglandin G2. Prostaglandin H2 + Acceptor + H2O <=> Prostaglandin G2 + Reduced acceptor (R00073, EC 1.14.99.1). Catalysed by prostaglandin-endoperoxide synthase 1: ptgs1 (112148723), 112163152; prostaglandin-endoperoxide synthase 2: ptgs2b (112150839).
* Prostaglandin G2 <=> Arachidonate. Arachidonate + 2 Oxygen <=> Prostaglandin G2 (R01590, EC 1.14.99.1). Catalysed by prostaglandin-endoperoxide synthase 1: ptgs1, 112163152; prostaglandin-endoperoxide synthase 2: ptgs2b.
* Arachidonate <=> Phosphatidylcholine. Phosphatidylcholine + H2O <=> 1-Acyl-sn-glycero-3-phosphocholine + Arachidonate (R01317, EC 3.1.1.4). Catalysed by secretory phospholipase A2: pla2g10, 112148339, pla2g1b, proca1, pla2g12a, 112157548, pla2g12b, 112163319; phospholipase B1, membrane-associated: plb1, si:dkey-177p2.18; cytosolic phospholipase A2: pla2g4ab; calcium-independent phospholipase A2: pla2g6; HRAS-like suppressor 3: 112138179, 112153756, plaat1l.
* Arachidonate <=> 12(S)-HPETE. Arachidonate + Oxygen <=> 12(S)-HPETE (R01596, EC 1.13.11.31). Catalysed by arachidonate 12-lipoxygenase: alox12 (112155872).
* 12(S)-HPETE <=> Hepoxilin A3 (R07039, EC 5.4.4.7). Catalysed by hydroperoxy icosatetraenoate dehydratase/isomerase: 112158170.
* 12(S)-HPETE <=> Hepoxilin B3 (R07040, EC 5.4.4.7). Catalysed by hydroperoxy icosatetraenoate dehydratase/isomerase: 112158170.
* Arachidonate <=> 14,15-EET. Arachidonate + Oxygen + NADPH + H+ <=> 14,15-EET + NADP+ + H2O (R07048, EC 1.14.14.1). Catalysed by cytochrome P450 family 2 subfamily J: 112138317, 112150360, 112150361, 112150362, 118597890.
* 14,15-EET <=> 14,15-DHET. 14,15-EET + H2O <=> 14,15-DHET (R07108, EC 3.3.2.10). Catalysed by soluble epoxide hydrolase / lipid-phosphate phosphatase: ephx2.
* Arachidonate <=> 11,12-EET. Arachidonate + Oxygen + NADPH + H+ <=> 11,12-EET + NADP+ + H2O (R07050, EC 1.14.14.1). Catalysed by cytochrome P450 family 2 subfamily J: 112138317, 112150360, 112150361, 112150362, 118597890.
* 11,12-EET <=> 11,12-DHET. 11,12-EET + H2O <=> 11,12-DHET (R07109, EC 3.3.2.10). Catalysed by soluble epoxide hydrolase / lipid-phosphate phosphatase: ephx2.
* Arachidonate <=> 8,9-EET. Arachidonate + Oxygen + NADPH + H+ <=> 8,9-EET + NADP+ + H2O (R07051, EC 1.14.14.1). Catalysed by cytochrome P450 family 2 subfamily J: 112138317, 112150360, 112150361, 112150362, 118597890.
* 8,9-EET <=> 8,9-DHET. 8,9-EET + H2O <=> 8,9-DHET (R07110, EC 3.3.2.10). Catalysed by soluble epoxide hydrolase / lipid-phosphate phosphatase: ephx2.
* Arachidonate <=> 5,6-EET. Arachidonate + Oxygen + NADPH + H+ <=> 5,6-EET + NADP+ + H2O (R07052, EC 1.14.14.1). Catalysed by cytochrome P450 family 2 subfamily J: 112138317, 112150360, 112150361, 112150362, 118597890.
* 5,6-EET <=> 5,6-DHET. 5,6-EET + H2O <=> 5,6-DHET (R07111, EC 3.3.2.10). Catalysed by soluble epoxide hydrolase / lipid-phosphate phosphatase: ephx2.
* Arachidonate <=> 8(S)-HPETE. Arachidonate + Oxygen <=> 8(S)-HPETE (R07053, EC 1.13.11.-). Catalysed by arachidonate 15-lipoxygenase (second type) / 8-lipoxygenase (S-type): 112137719, 112137720, 112138174, zgc:152891 (112138646), 112141398, 112141399, 112141401, 112157166, 112157253.
* Prostaglandin H2 <=> Prostaglandin I2 (R02267, EC 5.3.99.4). Catalysed by prostacyclin synthase: 112144503, 112144760.
* Prostaglandin D2 <=> Prostaglandin H2. Prostaglandin H2 <=> Prostaglandin D2 (R02266, EC 5.3.99.2). Catalysed by prostaglandin-H2 D-isomerase: zgc:153704 (112140174), 112151488.
* Thromboxane A2 <=> Prostaglandin H2. Prostaglandin H2 <=> Thromboxane A2 (R02268, EC 5.3.99.5). Catalysed by thromboxane-A synthase: tbxas1 (112152712).
* Nicotinamide-beta-riboside <=> Nicotinamide. Nicotinamide-beta-riboside + Orthophosphate <=> Nicotinamide + alpha-D-Ribose 1-phosphate (R02294, EC 2.4.2.1). Catalysed by purine-nucleoside phosphorylase: pnp4b, pnp4a, pnp5b, pnp6, pnp5a.
* Nicotinamide-beta-riboside <=> Nicotinamide D-ribonucleotide. Nicotinamide D-ribonucleotide + H2O <=> Nicotinamide-beta-riboside + Orthophosphate (R02323, EC 3.1.3.5). Catalysed by 5'-nucleotidase: nt5c1aa, nt5c2b, 112139227, 112140729, 112141340, 112152427, nt5c1bb, nt5c2l1; 5'-nucleotidase: nt5e, 112160022.
* Nicotinamide D-ribonucleotide <=> NAD+. NAD+ + H2O <=> AMP + Nicotinamide D-ribonucleotide (R00103, EC 3.6.1.22, 3.6.1.9). Catalysed by ectonucleotide pyrophosphatase/phosphodiesterase family member 1/3: enpp1, 112162689; NAD+ diphosphatase: nudt12, nudt13.
* Nicotinamide D-ribonucleotide <=> NAD+. ATP + Nicotinamide D-ribonucleotide <=> Diphosphate + NAD+ (R00137, EC 2.7.7.1, 2.7.7.18). Catalysed by nicotinamide mononucleotide adenylyltransferase: nmnat2, 112147331, nmnat1.
* Nicotinamide D-ribonucleotide <=> Nicotinamide. Nicotinamide D-ribonucleotide + Diphosphate <=> Nicotinamide + 5-Phospho-alpha-D-ribose 1-diphosphate (R01271, EC 2.4.2.12). Catalysed by nicotinamide phosphoribosyltransferase: nampt2 (112145448), nampt1 (112155898).
* Nicotinamide-beta-riboside <=> Nicotinamide D-ribonucleotide. ATP + Nicotinamide-beta-riboside <=> ADP + Nicotinamide D-ribonucleotide (R02324, EC 2.7.1.22). Catalysed by nicotinamide/nicotinate riboside kinase: nmrk1, mibp, mibp2.
* Bilirubin <=> Bilirubin beta-diglucuronide. 2 UDP-glucuronate + Bilirubin <=> 2 UDP + Bilirubin beta-diglucuronide (R02389, EC 2.4.1.17). Catalysed by glucuronosyltransferase: 112138589, 112139013, 112139015, 112139429, 112139434, 112139439, 112139455, 112140536, 112141786, 112141787, 112147337, 112148014, 112154581, 112155322, ugt5g1, 112160318, 112160570, 112160571, 112160708, 112160709, 112160710, 112160960, 118597884.
* Bilirubin <=> Biliverdin. Bilirubin + NAD+ <=> Biliverdin + NADH + H+ (R02391, EC 1.3.1.24). Catalysed by biliverdin reductase: blvra (112151831); biliverdin reductase / flavin reductase: blvrb (112149783).
* Bilirubin <=> Biliverdin. Bilirubin + NADP+ <=> Biliverdin + NADPH + H+ (R02393, EC 1.3.1.24). Catalysed by biliverdin reductase: blvra; biliverdin reductase / flavin reductase: blvrb.
* Cysteamine <=> Hypotaurine. Cysteamine + Oxygen <=> Hypotaurine (R02467, EC 1.13.11.19). Catalysed by cysteamine dioxygenase: adob (112162102), adoa (112162338).
* Deoxycytidine <=> Deoxyuridine. Deoxycytidine + H2O <=> Deoxyuridine + Ammonia (R02485, EC 3.5.4.5). Catalysed by cytidine deaminase: 112144795; cytidine deaminase: cdadc1.
* Deoxyuridine <=> dUMP. ATP + Deoxyuridine <=> ADP + dUMP (R02099, EC 2.7.1.21). Catalysed by thymidine kinase: tk2, tk1.
* Deoxyuridine <=> dUMP. dUMP + H2O <=> Deoxyuridine + Orthophosphate (R02102, EC 3.1.3.5, 3.1.3.89). Catalysed by 5'-nucleotidase: nt5c1aa, nt5c2b, 112139227, 112140729, 112141340, 112152427, nt5c1bb, nt5c2l1; 5'-deoxynucleotidase: hddc2; 5'-nucleotidase: nt5e, 112160022.
* Deoxyuridine <=> Uracil. Deoxyuridine + Orthophosphate <=> Uracil + 2-Deoxy-D-ribose 1-phosphate (R02484, EC 2.4.2.3, 2.4.2.4, 2.4.2.1). Catalysed by uridine phosphorylase: upp1, upp2; thymidine phosphorylase: 112155577; purine-nucleoside phosphorylase: pnp4b, pnp4a, pnp5b, pnp6, pnp5a.
* (R)-Lactaldehyde <=> Methylglyoxal. (R)-Lactaldehyde + NAD+ <=> Methylglyoxal + NADH + H+ (R02527, EC 1.1.1.79). Catalysed by glyoxylate/hydroxypyruvate reductase: grhpra, grhprb.
* (R)-S-Lactoylglutathione <=> Methylglyoxal. (R)-S-Lactoylglutathione <=> Glutathione + Methylglyoxal (R02530, EC 4.4.1.5). Catalysed by lactoylglutathione lyase: glo1 (112161068).
* Prostaglandin F2alpha <=> Prostaglandin E2. Prostaglandin F2alpha + NADP+ <=> Prostaglandin E2 + NADPH + H+ (R02581, EC 1.1.1.184, 1.1.1.189). Catalysed by carbonyl reductase 1: cbr1.
* Prostaglandin E2 <=> Prostaglandin H2. Prostaglandin H2 <=> Prostaglandin E2 (R02265, EC 5.3.99.3). Catalysed by microsomal prostaglandin-E synthase 2: ptgesl (112158971); microsomal prostaglandin-E synthase 1: ptges (112163236); cytosolic prostaglandin-E synthase: ptges3b (112159301), ptges3a (112159573).
* N-Trimethyl-2-aminoethylphosphonate <=> CMP-N-trimethyl-2-aminoethylphosphonate. CTP + N-Trimethyl-2-aminoethylphosphonate <=> Diphosphate + CMP-N-trimethyl-2-aminoethylphosphonate (R02590, EC 2.7.7.15). Catalysed by choline-phosphate cytidylyltransferase: 112140235, pcyt1aa, pcyt1ba.
* CMP-N-trimethyl-2-aminoethylphosphonate <=> Diacylglyceryl-N-trimethyl-2-aminoethylphosphonate. CMP-N-trimethyl-2-aminoethylphosphonate + 1,2-Diacyl-sn-glycerol <=> CMP + Diacylglyceryl-N-trimethyl-2-aminoethylphosphonate (R04922, EC 2.7.8.2). Catalysed by diacylglycerol cholinephosphotransferase: 112141120, chpt1; choline/ethanolamine phosphotransferase: cept1b.
* beta-D-Fructose 2,6-bisphosphate <=> beta-D-Fructose 6-phosphate. beta-D-Fructose 2,6-bisphosphate + H2O <=> beta-D-Fructose 6-phosphate + Orthophosphate (R02731, EC 3.1.3.46). Catalysed by 6-phosphofructo-2-kinase / fructose-2,6-biphosphatase 3: pfkfb3 (112138294); fructose-2,6-bisphosphatase: 112152253, tigarb (112154312).

This pathway is Metabolic pathways - Oryzias melastigma (Indian medaka).
KEGG pathway oml01100
